NAD metabolism in Streptococcus pneumoniae GA19077
Subsystem of AGORA2 Streptococcus pneumoniae GA19077, a genome-scale metabolic model of Streptococcus pneumoniae GA19077, version 2.01. It holds 11 reactions and 9 genes.

reaction | equation | compartment | EC | gene rule | PMID
NAD Kinase | ATP + Nicotinamide adenine dinucleotide → ADP + proton + Nicotinamide adenine dinucleotide phosphate | cytosol | 2.7.1.23 | SPAR56_RS11695 | -
NAD kinase (dTTP) | dTTP + Nicotinamide adenine dinucleotide → dTDP + proton + Nicotinamide adenine dinucleotide phosphate | cytosol | 2.7.1.23 | SPAR56_RS11695 | -
Nicotinate-Nucleotide Diphosphorylase (Carboxylating) | 2 proton + 5-Phospho-alpha-D-ribose 1-diphosphate + quinolinate(2-) → Carbon dioxide + Nicotinate D-ribonucleotide + Diphosphate | cytosol | 2.4.2.19 | 760797.3.2186.peg | -
Nicotinate-Nucleotide Adenylyltransferase | ATP + proton + Nicotinate D-ribonucleotide → Deamino-NAD+ + Diphosphate | cytosol | 2.7.7.1, 2.7.7.18 | 760797.3.1912_4.peg | -
NAD synthase (nh3) | ATP + Deamino-NAD+ + Ammonium → AMP + proton + Nicotinamide adenine dinucleotide + Diphosphate | cytosol | 6.3.1.5, 6.3.5.1 | 760797.3.1501.peg | -
Nicotinate-nucleotide dimethylbenzimidazole phosphoribosyltransferase | 5,6-Dimethylbenzimidazole + Nicotinate D-ribonucleotide → N1-(5-Phospho-alpha-D-ribosyl)-5,6-dimethylbenzimidazole + proton + Nicotinate | cytosol | 2.4.2.21 | - | -
NAPRTase | proton + Nicotinate + 5-Phospho-alpha-D-ribose 1-diphosphate → Nicotinate D-ribonucleotide + Diphosphate | cytosol | 2.4.2.11 | SPAR56_RS10570 | -
nucleotide phosphatase | proton + Nicotinate + alpha-D-Ribose 1-phosphate ⇌ Nicotinate D-ribonucleoside + hydrogenphosphate | cytosol | 2.4.2.1 | SPAR56_RS08135 or SPAR56_RS08115 | -
NADH peroxidase | Hydrogen peroxide + proton + Nicotinamide adenine dinucleotide - reduced → 2 Water + Nicotinamide adenine dinucleotide | cytosol | - | SPAR56_RS10745 | -
Purine-Nucleoside Phosphorylase | hydrogenphosphate + N-Ribosylnicotinamide ⇌ proton + Nicotinamide + alpha-D-Ribose 1-phosphate | cytosol | 2.4.2.-, 2.4.2.1 | (SPAR56_RS08115 or SPAR56_RS08135) or SPAR56_RS08115 | -
nicotinamidase | Water + Nicotinamide → Nicotinate + Ammonium | cytosol | 3.5.1.19 | SPAR56_RS11280 | -